Path2Models BMID000000140210: Cysteine and methionine metabolism
Organism: Streptomyces scabies (strain 87.22)
45 reactions and 65 genes.
The model assigns no subsystems; reactions are grouped by the KEGG pathway of their KEGG reaction, so a group may be only a fragment of its pathway. Arrows are two-way because the pipeline did not curate directions.

1. L-serine hydro-lyase (adding homocysteine; L-cystathionine-forming) (MNXR1363_i), EC 4.2.1.22
   H2O + L-cystathionine dizwitterion <-> homocysteine zwitterion + L-serine  (intracellular)
   Genes: SCAB_5301 or SCAB_54591 or MetaCyc_GJ76_500_MONOMER or MetaCyc_GJ76_5328_MONOMER or MetaCyc_GJ76_5524_MONOMER or MetaCyc_GJ76_8023_MONOMER or MetaCyc_GJ76_8427_MONOMER or MetaCyc_GJ76_8788_MONOMER

2. 5-Methyltetrahydrofolate:L-homocysteine S-methyltransferase (MNXR3495_i), EC 2.1.1.13, 2.1.1.14
   L-methionine zwitterion + (6S)-5,6,7,8-tetrahydrofolate <-> homocysteine zwitterion + 5-methyltetrahydrofolate(2-)  (intracellular)
   Genes: SCAB_73321 or SCAB_19601 or MetaCyc_GJ76_7181_MONOMER

3. S-Adenosyl-L-homocysteine hydrolase (MNXR578_i), EC 3.3.1.1
   S-adenosyl-L-homocysteine + H2O <-> homocysteine zwitterion + adenosine  (intracellular)
   Genes: SCAB_55181 or MetaCyc_GJ76_5386_MONOMER

4. S-Adenosyl-L-methionine:L-homocysteine S-methyltransferase (MNXR2929_i), EC 2.1.1.-, 2.1.1.10
   H(+) + S-adenosyl-L-homocysteine + L-methionine zwitterion <-> homocysteine zwitterion + S-adenosyl-L-methionine  (intracellular)
   Genes: SCAB_19601 or SCAB_73321

5. ATP:L-methionine S-adenosyltransferase (MNXR3487_i), EC 2.5.1.6
   H2O + ATP + L-methionine zwitterion <-> diphosphate(3-) + S-adenosyl-L-methionine + phosphate  (intracellular)
   Genes: SCAB_75311 or MetaCyc_GJ76_7379_MONOMER

6. S-Adenosyl-L-methionine:DNA (cytosine-5-)-methyltransferase (MNXR59724_i), EC 2.1.1.37
   H(+) + a DNA 5-methylcytosine + S-adenosyl-L-homocysteine <-> DNA-Cytosines + S-adenosyl-L-methionine  (intracellular)
   Genes: SCAB_33201 or SCAB_57141 or MetaCyc_GJ76_2114_MONOMER or MetaCyc_GJ76_3171_MONOMER

7. S-adenosyl-L-methionine carboxy-lyase [(5-deoxy-5-adenosyl)(3-aminopropyl)methylsulfonium-forming] (MNXR484_i), EC 4.1.1.50
   H(+) + S-adenosyl-L-methionine <-> CO(2) + S-adenosylmethioninaminium  (intracellular)

8. S-adenosylmethioninamine:putrescine 3-aminopropyltransferase (MNXR4892_i), EC 2.5.1.16
   H(+) + spermidine(3+) + 5'-S-methyl-5'-thioadenosine <-> putrescine + S-adenosylmethioninaminium  (intracellular)
   Genes: SCAB_42201 or MetaCyc_GJ76_4097_MONOMER

9. S-adenosylmethioninamine:spermidine 3-aminopropyltransferase (MNXR4895_i), EC 2.5.1.16, 2.5.1.22
   H(+) + 5'-S-methyl-5'-thioadenosine + spermine(4+) <-> spermidine(3+) + S-adenosylmethioninaminium  (intracellular)
   Genes: SCAB_42201

10. O4-succinyl-L-homoserine:hydrogen sulfide S-(3-amino-3-carboxypropyl)transferase (MNXR32404_i), EC 2.5.1.-, 2.5.1.48, 4.2.99.9
   O-succinyl-L-homoserinate(1-) + hydrogen sulfide <-> homocysteine zwitterion + succinate(2-)  (intracellular)
   Genes: SCAB_34371

11. O-acetyl-L-homoserine acetate-lyase (L-homocysteine forming) (MNXR14935_i), EC 2.5.1.49
   H(+) + thioredoxin + trioxidosulfanidosulfate(1-) + O-acetyl-L-homoserine zwitterion <-> homocysteine zwitterion + thioredoxin disulfide + acetate + HSO(3)(-)  (intracellular)
   Genes: SCAB_34371 or SCAB_86771

12. O3-acetyl-L-serine:hydrogen-sulfide 2-amino-2-carboxyethyltransferase (MNXR30965_i), EC 2.5.1.47, 2.5.1.49, 2.5.1.65, 4.2.99.8
   acetate + L-cysteine zwitterion <-> O-acetyl-L-serine zwitterion + hydrogen sulfide  (intracellular)
   Genes: SCAB_19721 or SCAB_56551 or SCAB_81941 or SCAB_82971 or SCAB_89801 or MetaCyc_GJ76_5524_MONOMER or MetaCyc_GJ76_8023_MONOMER or MetaCyc_GJ76_8427_MONOMER or MetaCyc_GJ76_8788_MONOMER

13. O3-Acetyl-L-serine acetate-lyase (adding hydrogen sulfide) (MNXR1354_i), EC 2.5.1.47, 2.5.1.48
   H(+) + S-sulfo-L-cysteine + acetate <-> trioxidosulfanidosulfate(1-) + O-acetyl-L-serine zwitterion  (intracellular)
   Genes: SCAB_56551 or MetaCyc_GJ76_5524_MONOMER or MetaCyc_GJ76_8023_MONOMER or MetaCyc_GJ76_8427_MONOMER or MetaCyc_GJ76_8788_MONOMER

14. acetyl-CoA:L-serine O-acetyltransferase (MNXR4808_i), EC 2.3.1.30
   CoA + O-acetyl-L-serine zwitterion <-> acetyl-CoA(4-) + L-serine  (intracellular)

15. Acetyl-CoA:L-homoserine O-acetyltransferase (MNXR3046_i), EC 2.3.1.31
   CoA + O-acetyl-L-homoserine zwitterion <-> acetyl-CoA(4-) + L-homoserine zwitterion  (intracellular)
   Genes: SCAB_86761 or MetaCyc_GJ76_8492_MONOMER

16. L-Homoserine:NAD+ oxidoreductase (MNXR3044_i), EC 1.1.1.3
   H(+) + NADH(2-) + L-aspartate 4-semialdehyde <-> L-homoserine zwitterion + NAD(+)  (intracellular)
   Genes: SCAB_28961 or SCAB_3841

17. L-homoserine:NADP+ oxidoreductase (MNXR3045_i), EC 1.1.1.3
   H(+) + L-aspartate 4-semialdehyde + NADPH <-> L-homoserine zwitterion + NADP(+)  (intracellular)
   Genes: SCAB_28961 or SCAB_3841 or MetaCyc_GJ76_363_MONOMER or MetaCyc_GJ76_2788_MONOMER

18. L-Aspartate-4-semialdehyde:NADP+ oxidoreductase (phosphorylating) (MNXR832_i), EC 1.2.1.11
   H(+) + 4-phosphonato-L-aspartic acid(2-) + NADPH <-> L-aspartate 4-semialdehyde + NADP(+) + phosphate  (intracellular)
   Genes: SCAB_41641 or SCAB_59621 or MetaCyc_GJ76_4042_MONOMER or MetaCyc_GJ76_5828_MONOMER

19. L-Serine hydro-lyase (MNXR4815_i), EC 4.3.1.17
   2-aminoacrylic acid + H2O <-> L-serine  (intracellular)
   Genes: SCAB_27501 or SCAB_6841

20. 3-Mercaptopyruvate:cyanide sulfurtransferase (MNXR5885_i), EC 2.8.1.2
   pyruvate + trioxidosulfanidosulfate(1-) <-> 3-mercaptopyruvate + HSO(3)(-)  (intracellular)
   Genes: SCAB_24151 or SCAB_49631

21. L-Cysteine hydrogen-sulfide-lyase (deaminating; pyruvate-forming) (MNXR32753_i), EC 4.1.99.1, 4.4.1.1, 4.4.1.8
   H2O + L-cysteine zwitterion <-> H(+) + NH4(+) + pyruvate + hydrogen sulfide  (intracellular)
   Genes: SCAB_46251

22. O-acetyl-L-homoserine:hydrogen sulfide S-(3-amino-3-carboxypropyl)transferase (MNXR30666_i), EC 2.5.1.49, 4.2.99.10, 4.2.99.8
   O-acetyl-L-homoserine zwitterion + hydrogen sulfide <-> homocysteine zwitterion + acetate  (intracellular)
   Genes: SCAB_86771 or SCAB_34371 or MetaCyc_GJ76_7181_MONOMER

23. O-Acetyl-L-homoserine succinate-lyase (adding cysteine) (MNXR3488_i), EC 2.5.1.48, 2.5.1.49, 4.2.99.9
   H(+) + acetate + L-cystathionine dizwitterion <-> L-cysteine zwitterion + O-acetyl-L-homoserine zwitterion  (intracellular)
   Genes: SCAB_34371 or MetaCyc_GJ76_3329_MONOMER or MetaCyc_GJ76_7632_MONOMER

24. L-cystathionine cysteine-lyase (deaminating; 2-oxobutanoate-forming) (MNXR1358_i), EC 4.4.1.1
   H2O + L-cystathionine dizwitterion <-> NH4(+) + 2-oxobutanoate + L-cysteine zwitterion  (intracellular)
   Genes: SCAB_46251 or MetaCyc_GJ76_5328_MONOMER

25. L-methionine methanethiol-lyase (deaminating;2-oxobutanoate-forming) (MNXR3491_i), EC 4.4.1.11
   H2O + L-methionine zwitterion <-> NH4(+) + 2-oxobutanoate + methanethiol  (intracellular)
   Genes: SCAB_77941

26. O-Succinyl-L-homoserine succinate-lyase (deaminating; 2-oxobutanoate-forming) (MNXR4845_i), EC 2.5.1.48, 4.2.99.9
   H(+) + H2O + O-succinyl-L-homoserinate(1-) <-> 2 H(+) + NH4(+) + 2-oxobutanoate + succinate(2-)  (intracellular)
   Genes: SCAB_34371 or MetaCyc_GJ76_3329_MONOMER or MetaCyc_GJ76_7632_MONOMER

27. L-Cystine L-Cysteine-lyase (deaminating) (MNXR1351_i), EC 4.4.1.1, 4.4.1.8
   H2O + L-cystine zwitterion <-> NH4(+) + pyruvate + 3-disulfanyl-L-alanine zwitterion  (intracellular)
   Genes: SCAB_46251

28. L-cystathionine L-homocysteine-lyase (deaminating; pyruvate-forming) (MNXR1361_i), EC 4.4.1.8
   H2O + L-cystathionine dizwitterion <-> homocysteine zwitterion + NH4(+) + pyruvate  (intracellular)
   Genes: MetaCyc_GJ76_3329_MONOMER

29. Trimethylaminoacetate:L-homosysteine S-methyltransferase (MNXR949_i), EC 2.1.1.5
   homocysteine zwitterion + betaine <-> N,N-dimethylglycine zwitterion + L-methionine zwitterion  (intracellular)
   Genes: SCAB_19601 or SCAB_73321

30. 5-Methyltetrahydropteroyltri-L-glutamate:L-homocysteine S-methyltransferase (MNXR7613_i), EC 2.1.1.14
   homocysteine zwitterion + 5-methyltetrahydropteroyltri-L-glutamate(4-) <-> tetrahydropteroyltri-L-glutamate(4-) + L-methionine zwitterion  (intracellular)
   Genes: SCAB_19601 or SCAB_73321 or MetaCyc_GJ76_7181_MONOMER

31. N-Formyl-L-methionine amidohydrolase (MNXR7341_i), EC 3.5.1.31
   H2O + N-formyl-L-methioninate <-> formate + L-methionine zwitterion  (intracellular)
   Genes: MetaCyc_GJ76_1050_MONOMER or MetaCyc_GJ76_2928_MONOMER or MetaCyc_GJ76_7699_MONOMER

32. 1,2-dihydroxy-5-(methylthio)pent-1-en-3-one:oxygen oxidoreductase (formate-forming) (MNXR57228_i), EC 1.13.11.54
   H(+) + 4-methylthio-2-oxobutanoate + formate <-> dioxygen + 1,2-dihydroxy-3-keto-5-methylthiopentene  (intracellular)
   Genes: SCAB_73221

33. 1,2-dihydroxy-5-(methylthio)pent-1-en-3-one:oxygen oxidoreductase (formate- and CO-forming) (MNXR60401_i), EC 1.13.11.53
   H(+) + dioxygen + 1,2-dihydroxy-3-keto-5-methylthiopentene <-> H(+) + 3-(methylthio)propionate + carbon monoxide(1+) + formate  (intracellular)
   Genes: SCAB_73221

34. 2-hydroxy-5-(methylthio)-3-oxopent-1-enyl phosphate phosphohydrolase (MNXR57244_i), EC 3.1.3.77, 3.1.3.87
   H2O + 5-(methylsulfanyl)-2,3-dioxopentyl phosphate(2-) <-> H(+) + 1,2-dihydroxy-3-keto-5-methylthiopentene + phosphate  (intracellular)
   Genes: SCAB_73211

35. L-Cysteine:oxygen oxidoreductase (MNXR1352_i), EC 1.13.11.20
   H(+) + 3-sulfino-L-alanine <-> dioxygen + L-cysteine zwitterion  (intracellular)
   Genes: MetaCyc_GJ76_2383_MONOMER or MetaCyc_GJ76_5375_MONOMER

36. O-Succinyl-L-homoserine succinate-lyase (adding cysteine) (MNXR4843_i), EC 2.5.1.48, 4.2.99.9
   H(+) + succinate(2-) + L-cystathionine dizwitterion <-> L-cysteine zwitterion + O-succinyl-L-homoserinate(1-)  (intracellular)
   Genes: SCAB_34371 or MetaCyc_GJ76_3329_MONOMER or MetaCyc_GJ76_7632_MONOMER

37. S-(5-deoxy-D-ribos-5-yl)-L-homocysteine homocysteine-lyase [(4S)-4,5-dihydroxypentan-2,3-dione-forming] (MNXR4623_i), EC 4.4.1.21
   homocysteine zwitterion + (S)-4,5-dihydroxypentane-2,3-dione <-> S-(5-deoxy-D-ribos-5-yl)-L-homocysteine zwitterion  (intracellular)

38. S-Adenosyl-L-homocysteine homocysteinylribohydrolase (MNXR579_i), EC 3.2.2.9
   adenine + S-(5-deoxy-D-ribos-5-yl)-L-homocysteine zwitterion <-> S-adenosyl-L-homocysteine + H2O  (intracellular)

39. ATP:L-aspartate 4-phosphotransferase (MNXR861_i), EC 2.7.2.4
   ATP + L-aspartate(1-) <-> 4-phosphonato-L-aspartic acid(2-) + ADP  (intracellular)
   Genes: SCAB_41651 or MetaCyc_GJ76_4043_MONOMER

40. S-methyl-5-thio-D-ribulose-1-phosphate hydro-lyase (MNXR3469_i), EC 4.2.1.109
   H2O + 5-(methylsulfanyl)-2,3-dioxopentyl phosphate(2-) <-> S-methyl-5-thio-D-ribulose 1-phosphate(2-)  (intracellular)
   Genes: SCAB_73201

41. 5-Methylthio-5-deoxy-D-ribose-1-phosphate ketol-isomerase (MNXR3650_i), EC 5.3.1.23
   S-methyl-5-thio-alpha-D-ribose 1-phosphate(2-) <-> S-methyl-5-thio-D-ribulose 1-phosphate(2-)  (intracellular)
   Genes: SCAB_55271 or SCAB_73191 or MetaCyc_GJ76_5398_MONOMER

42. ATP:S5-methyl-5-thio-D-ribose 1-phosphotransferase (MNXR55736_i), EC 2.7.1.100
   H(+) + S-methyl-5-thio-alpha-D-ribose 1-phosphate(2-) + ADP <-> ATP + 5-S-methyl-5-thio-alpha-D-ribofuranose  (intracellular)
   Genes: SCAB_73271 or MetaCyc_GJ76_7176_MONOMER

43. Methylthioadenosine methylthioribohydrolase (MNXR55735_i), EC 3.2.2.16, 3.2.2.9
   adenine + 5-S-methyl-5-thio-alpha-D-ribofuranose <-> 5'-S-methyl-5'-thioadenosine + H2O  (intracellular)

44. S-methyl-5'-thioadenosine:phosphate S-methyl-5-thio-alpha-D-ribosyl-transferase (MNXR3639_i), EC 2.4.2.28
   adenine + S-methyl-5-thio-alpha-D-ribose 1-phosphate(2-) <-> 5'-S-methyl-5'-thioadenosine + phosphate  (intracellular)
   Genes: SCAB_53071 or MetaCyc_GJ76_5176_MONOMER

45. L-cysteate:2-oxoglutarate aminotransferase (MNXR31786_i), EC 2.6.1.1
   2-oxoglutarate + L-cysteate(1-) <-> 3-sulfonatopyruvate(2-) + L-glutamate  (intracellular)
   Genes: MetaCyc_GJ76_3611_MONOMER or MetaCyc_GJ76_4103_MONOMER

Genes: SCAB_5301, SCAB_54591, MetaCyc_GJ76_500_MONOMER, MetaCyc_GJ76_5328_MONOMER, MetaCyc_GJ76_5524_MONOMER, MetaCyc_GJ76_8023_MONOMER, MetaCyc_GJ76_8427_MONOMER, MetaCyc_GJ76_8788_MONOMER, SCAB_46251, SCAB_41651, MetaCyc_GJ76_4043_MONOMER, SCAB_41641, SCAB_59621, MetaCyc_GJ76_4042_MONOMER, MetaCyc_GJ76_5828_MONOMER, SCAB_28961, SCAB_3841, MetaCyc_GJ76_363_MONOMER, MetaCyc_GJ76_2788_MONOMER, SCAB_73221, SCAB_73201, SCAB_55271, SCAB_73191, MetaCyc_GJ76_5398_MONOMER, SCAB_73271, MetaCyc_GJ76_7176_MONOMER, SCAB_53071, MetaCyc_GJ76_5176_MONOMER, SCAB_42201, MetaCyc_GJ76_4097_MONOMER, SCAB_73321, SCAB_19601, MetaCyc_GJ76_7181_MONOMER, SCAB_75311, MetaCyc_GJ76_7379_MONOMER, SCAB_55181, MetaCyc_GJ76_5386_MONOMER, SCAB_33201, SCAB_57141, MetaCyc_GJ76_2114_MONOMER, MetaCyc_GJ76_3171_MONOMER, SCAB_34371, SCAB_77941, SCAB_73211, SCAB_19721, SCAB_56551, SCAB_81941, SCAB_82971, SCAB_89801, SCAB_27501, SCAB_6841, SCAB_24151, SCAB_49631, SCAB_86761, MetaCyc_GJ76_8492_MONOMER, MetaCyc_GJ76_3329_MONOMER, MetaCyc_GJ76_7632_MONOMER, SCAB_86771, MetaCyc_GJ76_2383_MONOMER, MetaCyc_GJ76_5375_MONOMER, MetaCyc_GJ76_3611_MONOMER, MetaCyc_GJ76_4103_MONOMER, MetaCyc_GJ76_1050_MONOMER, MetaCyc_GJ76_2928_MONOMER, MetaCyc_GJ76_7699_MONOMER